Pathway: Fructose and mannose metabolism - Aminobacter sp. NyZ550
KEGG pathway amio00051
Organism: Aminobacter sp. NyZ550 (Prokaryotes > Bacteria > Alphaproteobacteria > Aminobacter)
Genes are placed on KEGG's reference pathway by orthology. The organism may not use every step.
Only part of this genome's gene assignments is listed here.
Class: Metabolism > Carbohydrate metabolism

Reactions:
GDP-mannose => GDP-4-dehydro-6-deoxy-D-mannose. GDP-mannose <=> GDP-4-dehydro-6-deoxy-D-mannose + H2O (R00888, EC 4.2.1.47). Catalysed by GDPmannose 4,6-dehydratase: gmd (N7E70_007525).
D-Fructose 1,6-bisphosphate => D-Fructose 6-phosphate. D-Fructose 1,6-bisphosphate + H2O <=> D-Fructose 6-phosphate + Orthophosphate (R00762, EC 3.1.3.11). Catalysed by fructose-1,6-bisphosphatase II / sedoheptulose-1,7-bisphosphatase: glpX (N7E70_016450).
D-Fructose 1,6-bisphosphate <=> D-Glyceraldehyde 3-phosphate. D-Fructose 1,6-bisphosphate <=> Glycerone phosphate + D-Glyceraldehyde 3-phosphate (R01068, EC 4.1.2.13). Catalysed by fructose-bisphosphate aldolase, class I: N7E70_007060.
D-Glyceraldehyde 3-phosphate <=> Glycerone phosphate (R01015, EC 5.3.1.1). Catalysed by triosephosphate isomerase (TIM): tpiA (N7E70_018780).
D-Fructose 1-phosphate <=> Glycerone phosphate + D-Glyceraldehyde (R02568, EC 4.1.2.13). Catalysed by fructose-bisphosphate aldolase, class I: N7E70_007060.
D-Mannose => D-Mannose 6-phosphate. Protein N(pi)-phospho-L-histidine + D-Mannose <=> Protein histidine + D-Mannose 6-phosphate (R02630, EC 2.7.1.191). Catalysed by mannose PTS system EIIA component: N7E70_003590.
L-Rhamnose <=> L-Rhamnulose (R02437, EC 5.3.1.14). Catalysed by L-rhamnose isomerase / sugar isomerase: rhaI (N7E70_027795).
alpha-D-Glucose <=> D-Fructose (R00878, EC 5.3.1.5). Catalysed by xylose isomerase: xylA (N7E70_009180).
L-Fucono-1,5-lactone => L-Fuconate. L-Fucono-1,5-lactone + H2O <=> L-Fuconate (R10689, EC 3.1.1.120). Catalysed by L-fucono-1,5-lactonase: N7E70_004305.
